Nucleotide Metabolism in an organism or community that the file does not name
Subsystem of NT5032 (franciscozorrilla/melanie_screen_GEMs), a genome-scale metabolic model of an organism or community that the file does not name. It holds 3 reactions and 3 genes.
The model file names no subsystems; reactions are grouped by the subsystem or pathway that their identifiers have in BiGG, VMH, KEGG or MetaCyc, so a group may be only a fragment of its pathway.

1. Adenylate kinase (Inorganic triphosphate), EC 2.7.4.3
   AMP + Inorganic triphosphate ⇌ ADP + Diphosphate  (cytosol)
   Genes: NZ_CP075979_1_2565

2. CTP synthase  NH3, EC 6.3.4.2
   ATP + Ammonium + UTP → ADP + CTP + 2 H+ + Phosphate  (cytosol)
   Genes: NZ_CP075979_1_2394

3. 5-Methylcytosine aminohydrolase, EC 3.5.4.1
   H+ + H2O + 5-Methylcytosine ⇌ Ammonium + Thymine  (cytosol)
   Genes: NZ_CP075979_1_34

Genes: NZ_CP075979_1_2565, NZ_CP075979_1_2394, NZ_CP075979_1_34